860.19 (emmamglass/Bacterial_Pathogens_GENRE_Database): Fatty acid biosynthesis
Organism: Fusobacterium periodonticum
35 reactions and 12 genes.
The model file names no subsystems; reactions are grouped by the subsystem or pathway that their identifiers have in BiGG, VMH, KEGG or MetaCyc, so a group may be only a fragment of its pathway.
The model names genes by KEGG entries, such as fpei:C4N17_02330. These are probably homologs, not this organism's own genes.

- R-3-hydroxypalmitoyl-acyl-carrierprotein- + NADP + 2 H+ <-> 3-oxohexadecanoyl-acp + NADPH in the cytosol. (3R)-3-Hydroxypalmitoyl-[acyl-carrier-protein]:NADP+ oxidoreductase (EC 1.1.1.100, 2.3.1.85, 2.3.1.86), encoded by fpei:C4N17_02330 or asac:ATHSA_1478 or tvu:AB849_003130.
- Myristoyl-ACP + Malonyl-acyl-carrierprotein- <-> CO2 + 3-oxohexadecanoyl-acp + ACP in the cytosol. 3-oxoacyl-[acyl-carrier-protein] synthase (EC 2.3.1.179, 2.3.1.180, 2.3.1.41), encoded by fpei:C4N17_02380.
- Malonyl-acyl-carrierprotein- + Butyryl-ACP <-> CO2 + 3-Oxohexanoyl-[acp] + ACP in the cytosol. 3-oxo-hexanoyl-[acyl-carrier protein] synthase (EC 2.3.1.179, 2.3.1.180, 2.3.1.41), encoded by fpei:C4N17_02380.
- D-3-Hydroxyhexanoyl-[acp] + NADP <-> 3-Oxohexanoyl-[acp] + NADPH in the cytosol. 3-Hydroxyhexanoyl-[Acyl-Carrier Protein] Reductase (EC 1.1.1.100, 2.3.1.85, 2.3.1.86), encoded by fpei:C4N17_02330 or asac:ATHSA_1478 or tvu:AB849_003130.
- Octanoyl-ACP + Malonyl-acyl-carrierprotein- <-> CO2 + 3-oxodecanoyl-acp + ACP in the cytosol. 3-oxo-decanoyl-[acyl-carrier protein] synthase (EC 2.3.1.179, 2.3.1.180, 2.3.1.41), encoded by fpei:C4N17_02380.
- (R)-3-Hydroxydecanoyl-[acyl-carrier protein] + NADP <-> 3-oxodecanoyl-acp + NADPH + H+ in the cytosol. (3R)-3-Hydroxydecanoyl-[acyl-carrier-protein]:NADP+ oxidoreductase (EC 1.1.1.100, 2.3.1.85, 2.3.1.86), encoded by fpei:C4N17_02330 or asac:ATHSA_1478 or tvu:AB849_003130.
- Dodecanoyl-ACP + Malonyl-acyl-carrierprotein- <-> CO2 + 3-oxotetradecanoyl-acp + ACP in the cytosol. Beta-Ketoacyl-Acp Synthetase (EC 2.3.1.179, 2.3.1.180, 2.3.1.41), encoded by fpei:C4N17_02380.
- HMA + NADP <-> 3-oxotetradecanoyl-acp + NADPH in the cytosol. 3-Oxo-Meristoyl-[Acyl-Carrier Protein] Reductase (EC 1.1.1.100, 2.3.1.85, 2.3.1.86), encoded by fpei:C4N17_02330 or asac:ATHSA_1478 or tvu:AB849_003130.
- H+ + Hexanoyl-ACP + Malonyl-acyl-carrierprotein- <-> CO2 + 3-oxooctanoyl-acp + ACP in the cytosol. 3-oxo-octanoyl-[acyl-carrier protein] synthase (EC 2.3.1.179, 2.3.1.180, 2.3.1.41), encoded by fpei:C4N17_02380.
- (R)-3-Hydroxyoctanoyl-[acyl-carrier protein] + NADP <-> 3-oxooctanoyl-acp + NADPH + H+ in the cytosol. (3R)-3-Hydroxyoctanoyl-[acyl-carrier-protein]:NADP+ oxidoreductase (EC 1.1.1.100, 2.3.1.85, 2.3.1.86), encoded by fpei:C4N17_02330 or asac:ATHSA_1478 or tvu:AB849_003130.
- Acetyl-ACP + Malonyl-acyl-carrierprotein- <-> CO2 + Acetoacetyl-ACP + ACP in the cytosol. Acetoacetyl-[Acyl-Carrier Protein] Synthase (EC 2.3.1.179, 2.3.1.180, 2.3.1.41), encoded by fpei:C4N17_02380.
- (R)-3-Hydroxybutanoyl-[acyl-carrier protein] + NADP <-> Acetoacetyl-ACP + NADPH in the cytosol. (3R)-3-Hydroxybutanoyl-[acyl-carrier protein]:NADP+ oxidoreductase (EC 1.1.1.100, 2.3.1.85, 2.3.1.86), encoded by fpei:C4N17_02330 or asac:ATHSA_1478 or tvu:AB849_003130.
- Decanoyl-ACP + Malonyl-acyl-carrierprotein- <-> CO2 + 3-oxododecanoyl-acp + ACP in the cytosol. 3-oxo-dodecanoyl-[acyl-carrier protein] synthase (EC 2.3.1.179, 2.3.1.180, 2.3.1.41), encoded by fpei:C4N17_02380.
- D-3-Hydroxydodecanoyl-[acp] + NADP <-> 3-oxododecanoyl-acp + NADPH in the cytosol. 3-Oxo-Dodecanoyl-[Acyl-Carrier Protein] Reductase (EC 1.1.1.100, 2.3.1.85, 2.3.1.86), encoded by fpei:C4N17_02330 or asac:ATHSA_1478 or tvu:AB849_003130.
- H+ + hexadecanoyl-acp + Malonyl-acyl-carrierprotein- <-> CO2 + ACP + 3-Oxostearoyl-[acp] in the cytosol. 3-Oxoacyl-[Acyl-Carrier-Protein] Synthase Homolog (EC 2.3.1.-, 2.3.1.179, 2.3.1.41), encoded by fpei:C4N17_02380.
- H+ + Malonyl-CoA + ACP <-> CoA + Malonyl-acyl-carrierprotein- in the cytosol. FabD (EC 2.3.1.39, 2.3.1.85, 2.3.1.86), encoded by fpei:C4N17_02390.
- 3-Oxostearoyl-[acp] + NADPH + H+ <-> 3-Hydroxystearoyl-[acp] + NADP in the cytosol. 3-oxoacyl-[acyl-carrier-protein] reductase (EC 1.1.1.100), encoded by fpei:C4N17_02330 or asac:ATHSA_1478 or tvu:AB849_003130.
- 3-Hydroxystearoyl-[acp] <-> H2O + (2E)-Octadecenoyl-[acp] in the cytosol. 3-Hydroxyacyl-Thioester Dehydratase (EC 4.2.1.-), encoded by fpei:C4N17_06455.
- Stearoyl-[acyl-carrier protein] + NAD <-> (2E)-Octadecenoyl-[acp] + NADH + H+ in the cytosol. Trans-Octadec-2-Enoyl-[Acyl-Carrier-Protein] Reductase (EC 1.3.1.-, 1.3.1.9), encoded by fpei:C4N17_00555.
- Butyryl-ACP + NAD <-> But-2-enoyl-[acyl-carrier protein] + NADH + 2 H+ in the cytosol. 2enoyl-acp reductase (c4:0) (EC 1.3.1.9, 2.3.1.86), encoded by fpei:C4N17_00555.
- (R)-3-Hydroxybutanoyl-[acyl-carrier protein] <-> H2O + But-2-enoyl-[acyl-carrier protein] in the cytosol. Crotonoyl-[Acyl-Carrier-Protein] Hydratase (EC 4.2.1.58), encoded by fpei:C4N17_06455.
- Myristoyl-ACP + NAD <-> (2E)-Tetradecenoyl-[acp] + NADH + 2 H+ in the cytosol. C-acyltransferase(decarboxylating, oxoacyl- and enoyl-reducing) (EC 1.3.1.9, 2.3.1.86), encoded by fpei:C4N17_00555.
- HMA <-> H2O + (2E)-Tetradecenoyl-[acp] in the cytosol. Fatty-Acid Synthase (EC 2.3.1.85, 2.3.1.86, 4.2.1.59), encoded by fpei:C4N17_06455.
- NAD + Dodecanoyl-ACP <-> (2E)-Dodecenoyl-[acp] + NADH + 2 H+ in the cytosol. Trans Dodec-2-Enoyl-[Acp] Reductase (EC 1.3.1.9, 2.3.1.86), encoded by fpei:C4N17_00555.
- D-3-Hydroxydodecanoyl-[acp] <-> H2O + (2E)-Dodecenoyl-[acp] in the cytosol. Fatty-Acid Synthase (EC 2.3.1.85, 2.3.1.86, 4.2.1.58), encoded by fpei:C4N17_06455.
- hexadecanoyl-acp + NAD <-> (2E)-Hexadecenoyl-[acp] + NADH + H+ in the cytosol. 2enoyl-acp reductase (c16:0) (EC 1.3.1.9, 2.3.1.86), encoded by fpei:C4N17_00555.
- 2 H+ + R-3-hydroxypalmitoyl-acyl-carrierprotein- <-> H2O + (2E)-Hexadecenoyl-[acp] in the cytosol. Fatty-Acid Synthase (EC 2.3.1.85, 2.3.1.86, 4.2.1.61), encoded by fpei:C4N17_06455.
- Octanoyl-ACP + NAD <-> (2E)-Octenoyl-[acp] + NADH + H+ in the cytosol. Trans Oct-2-Enoyl-[Acp] Reductase (EC 1.3.1.9, 2.3.1.86), encoded by fpei:C4N17_00555.
- (R)-3-Hydroxyoctanoyl-[acyl-carrier protein] <-> H2O + (2E)-Octenoyl-[acp] in the cytosol. Fatty-Acid Synthase (EC 2.3.1.85, 2.3.1.86, 4.2.1.58), encoded by fpei:C4N17_06455.
- Decanoyl-ACP + NAD <-> (2E)-Decenoyl-[acp] + NADH + 2 H+ in the cytosol. 2enoyl-acp reductase (c10:0) (EC 1.3.1.9, 2.3.1.86), encoded by fpei:C4N17_00555.
- (R)-3-Hydroxydecanoyl-[acyl-carrier protein] <-> H2O + H+ + (2E)-Decenoyl-[acp] in the cytosol. Fatty-Acid Synthase (EC 2.3.1.85, 2.3.1.86, 4.2.1.58), encoded by fpei:C4N17_06455.
- Hexanoyl-ACP + NAD <-> (2E)-Hexenoyl-[acp] + NADH + H+ in the cytosol. Trans Hex-2-Enoyl-[Acp]-Reductase (EC 1.3.1.9, 2.3.1.86), encoded by fpei:C4N17_00555.
- D-3-Hydroxyhexanoyl-[acp] <-> H2O + (2E)-Hexenoyl-[acp] in the cytosol. Fatty-Acid Synthase (EC 2.3.1.85, 2.3.1.86, 4.2.1.58), encoded by fpei:C4N17_06455.
- Palmitate + ATP + CoA -> Palmitoyl-CoA + PPi + AMP + H+ in the cytosol. Acyl-Coenzyme A Ligase (EC 6.2.1.3), encoded by fpei:C4N17_02800 or fpei:C4N17_03355 or eyy:EGYY_03190.
- ATP + Acetyl-CoA + H2CO3 -> Malonyl-CoA + ADP + Phosphate + H+ in the cytosol. ACCOACr (EC 6.4.1.2), encoded by fpei:C4N17_02250 or fpei:C4N17_02255.